Monobactam biosynthesis - Enterobacter sp. R4-368
KEGG pathway enr00261
Organism: Enterobacter sp. R4-368 (Prokaryotes > Bacteria > Enterobacteria > Enterobacter)
Genes are placed on KEGG's reference pathway by orthology. The organism may not use every step.
Class: Metabolism > Biosynthesis of other secondary metabolites

[Reactions]
- L-Aspartate => 4-Phospho-L-aspartate. ATP + L-Aspartate <=> ADP + 4-Phospho-L-aspartate (R00480, EC 2.7.2.4). Catalysed by aspartate kinase: H650_03045, H650_16755; bifunctional aspartokinase / homoserine dehydrogenase 1: thrA (H650_18945); bifunctional aspartokinase / homoserine dehydrogenase 2: metL (H650_15820).
- Sulfate => Adenylyl sulfate. ATP + Sulfate <=> Diphosphate + Adenylyl sulfate (R00529, EC 2.7.7.4). Catalysed by sulfate adenylyltransferase subunit 1: cysN (H650_10220); sulfate adenylyltransferase subunit 2: H650_10225.
- Pyruvate + L-Aspartate 4-semialdehyde => (2S,4S)-4-Hydroxy-2,3,4,5-tetrahydrodipicolinate. L-Aspartate 4-semialdehyde + Pyruvate <=> (2S,4S)-4-Hydroxy-2,3,4,5-tetrahydrodipicolinate + H2O (R10147, EC 4.3.3.7). Catalysed by 4-hydroxy-tetrahydrodipicolinate synthase: H650_08165, H650_14650.
- (2S,4S)-4-Hydroxy-2,3,4,5-tetrahydrodipicolinate => 2,3,4,5-Tetrahydrodipicolinate. 2,3,4,5-Tetrahydrodipicolinate + NAD+ + H2O <=> (2S,4S)-4-Hydroxy-2,3,4,5-tetrahydrodipicolinate + NADH + H+ (R04198, EC 1.17.1.8). Catalysed by 4-hydroxy-tetrahydrodipicolinate reductase: H650_19045.
- (2S,4S)-4-Hydroxy-2,3,4,5-tetrahydrodipicolinate => 2,3,4,5-Tetrahydrodipicolinate. 2,3,4,5-Tetrahydrodipicolinate + NADP+ + H2O <=> (2S,4S)-4-Hydroxy-2,3,4,5-tetrahydrodipicolinate + NADPH + H+ (R04199, EC 1.17.1.8). Catalysed by 4-hydroxy-tetrahydrodipicolinate reductase: H650_19045.
- Tabtoxinine-beta-lactam => N1-Acetyl-tabtoxinine-beta-lactam. Acetyl-CoA + Tabtoxinine-beta-lactam <=> CoA + N1-Acetyl-tabtoxinine-beta-lactam (R10893, EC 2.3.1.-). Catalysed by acetyltransferase: H650_16445.

[Other genes on the map]
- H650_13535: aspartate-semialdehyde dehydrogenase [K00133; EC 1.2.1.11]
